Biosynthesis of cofactors - Gordonia pseudamarae (part 2 of 2)
KEGG pathway gpd01240
Organism: Gordonia pseudamarae (Prokaryotes > Bacteria > Actinomycetota > Gordonia)
Derived from the reference map by orthology, which does not show that the pathway is active here.

Cobalamin biosynthesis, cobyrinate a,c-diamide => cobalamin (module M00122, partly present)
Step 7: N1-(5-Phospho-alpha-D-ribosyl)-5,6-dimethylbenzimidazole => alpha-Ribazole. N1-(5-Phospho-alpha-D-ribosyl)-5,6-dimethylbenzimidazole + H2O <=> alpha-Ribazole + Orthophosphate (R04594, EC 3.1.3.73). Catalysed by alpha-ribazole phosphatase: GII33_13830.
Step 8: Adenosine-GDP-cobinamide + alpha-Ribazole => Cobamide coenzyme. Cobamide coenzyme + GMP <=> Adenosine-GDP-cobinamide + alpha-Ribazole (R05223, EC 2.7.8.26). Catalysed by adenosylcobinamide-GDP ribazoletransferase: GII33_13640.

Tetrahydrofolate biosynthesis, mediated by ribA and trpF, GTP => THF (module M00840, partly present)
Step 1: GTP => 2,5-Diamino-6-(5-phospho-D-ribosylamino)pyrimidin-4(3H)-one. Reaction R00425 (GII33_11795), as in step 1 of module M00125.
Step 2: 2,5-Diamino-6-(5-phospho-D-ribosylamino)pyrimidin-4(3H)-one => Dihydroneopterin phosphate. Reaction R11072. No gene is listed for this step.
Step 3: Dihydroneopterin phosphate => 7,8-Dihydroneopterin. Reaction R04621. No gene is listed for this step.
Step 4: 7,8-Dihydroneopterin => 6-(Hydroxymethyl)-7,8-dihydropterin. 7,8-Dihydroneopterin <=> Glycolaldehyde + 6-(Hydroxymethyl)-7,8-dihydropterin (R03504, EC 4.1.2.25). Catalysed by 7,8-dihydroneopterin aldolase/epimerase/oxygenase: folB (GII33_03705).
Step 5: 6-(Hydroxymethyl)-7,8-dihydropterin => 6-Hydroxymethyl-7,8-dihydropterin diphosphate. ATP + 6-(Hydroxymethyl)-7,8-dihydropterin <=> AMP + 6-Hydroxymethyl-7,8-dihydropterin diphosphate (R03503, EC 2.7.6.3). Catalysed by 2-amino-4-hydroxy-6-hydroxymethyldihydropteridine diphosphokinase: folK (GII33_03710).
Step 6: From the product of step 4: 6-(Hydroxymethyl)-7,8-dihydropterin => Dihydropteroate. 6-(Hydroxymethyl)-7,8-dihydropterin + 4-Aminobenzoate <=> Dihydropteroate + H2O (R03066, EC 2.5.1.15). Catalysed by dihydropteroate synthase: folP (GII33_15510).
Step 7: From the product of step 5: 6-Hydroxymethyl-7,8-dihydropterin diphosphate => Dihydropteroate. 6-Hydroxymethyl-7,8-dihydropterin diphosphate + 4-Aminobenzoate <=> Diphosphate + Dihydropteroate (R03067, EC 2.5.1.15). Catalysed by dihydropteroate synthase: folP.
Step 8: Dihydropteroate => Dihydrofolate. ATP + Dihydropteroate + L-Glutamate <=> ADP + Orthophosphate + Dihydrofolate (R02237, EC 6.3.2.12, 6.3.2.17). Catalysed by dihydrofolate synthase / folylpolyglutamate synthase: GII33_08875.
Step 9: Dihydrofolate <=> Tetrahydrofolate. Tetrahydrofolate + NAD+ <=> Dihydrofolate + NADH + H+ (R00936, EC 1.5.1.3). Catalysed by dihydrofolate reductase: GII33_09675. Alternatively: Tetrahydrofolate + NADP+ <=> Dihydrofolate + NADPH + H+ (R00939, EC 1.5.1.3). Catalysed by dihydrofolate reductase: GII33_09675.

De novo pyrimidine biosynthesis, glutamine (+ PRPP) => UMP (module M00051, partly present)
Step 1: L-Glutamine => Carbamoyl phosphate. 2 ATP + L-Glutamine + HCO3- + H2O <=> 2 ADP + Orthophosphate + L-Glutamate + Carbamoyl phosphate (R00575, EC 6.3.5.5). Catalysed by carbamoyl-phosphate synthase large subunit: carB (GII33_11885); carbamoyl-phosphate synthase small subunit: carA (GII33_11890).
Step 2: Carbamoyl phosphate => N-Carbamoyl-L-aspartate. Carbamoyl phosphate + L-Aspartate <=> Orthophosphate + N-Carbamoyl-L-aspartate (R01397, EC 2.1.3.2). Catalysed by aspartate carbamoyltransferase catalytic subunit: GII33_11905.
Step 3: N-Carbamoyl-L-aspartate => (S)-Dihydroorotate. (S)-Dihydroorotate + H2O <=> N-Carbamoyl-L-aspartate (R01993, EC 3.5.2.3). Catalysed by dihydroorotase: GII33_11900.
Step 4: (S)-Dihydroorotate => Orotate. (S)-Dihydroorotate + Quinone <=> Orotate + Hydroquinone (R01868, EC 1.3.5.2). Catalysed by dihydroorotate dehydrogenase: GII33_11305.
Step 5: Orotate + 5-Phospho-alpha-D-ribose 1-diphosphate => Orotidine 5'-phosphate. Orotidine 5'-phosphate + Diphosphate <=> Orotate + 5-Phospho-alpha-D-ribose 1-diphosphate (R01870, EC 2.4.2.10). Catalysed by orotate phosphoribosyltransferase: GII33_03530.
Step 6: Orotidine 5'-phosphate => UMP. Orotidine 5'-phosphate <=> UMP + CO2 (R00965, EC 4.1.1.23). Catalysed by orotidine-5'-phosphate decarboxylase: pyrF (GII33_11880).

Thiamine biosynthesis, prokaryotes, AIR (+ DXP/glycine) => TMP/TPP (module M00895, partly present)
Step 1: Sulfur-carrier protein => Adenylyl-[sulfur-carrier protein]. Reaction R07459. No gene is listed for this step.
Step 2: Adenylyl-[sulfur-carrier protein] => Thiocarboxy-[sulfur-carrier protein]. Reaction R07461. No gene is listed for this step.
Step 3: New starting compound: Glycine => Iminoglycine. Glycine + Oxygen <=> Iminoglycine + Hydrogen peroxide (R07463, EC 1.4.3.19). Catalysed by glycine oxidase: GII33_02280.
Step 4: 1-Deoxy-D-xylulose 5-phosphate + Iminoglycine + Thiocarboxy-[sulfur-carrier protein] => 2-[(2R,5Z)-2-Carboxy-4-methylthiazol-5(2H)-ylidene]ethyl phosphate. 1-Deoxy-D-xylulose 5-phosphate + Iminoglycine + Thiocarboxy-[sulfur-carrier protein] <=> 2-[(2R,5Z)-2-Carboxy-4-methylthiazol-5(2H)-ylidene]ethyl phosphate + Sulfur-carrier protein + 2 H2O (R10247, EC 2.8.1.10). Catalysed by thiazole synthase: thiG (GII33_02290).
Step 5: 2-[(2R,5Z)-2-Carboxy-4-methylthiazol-5(2H)-ylidene]ethyl phosphate => 2-(2-Carboxy-4-methylthiazol-5-yl)ethyl phosphate. Reaction R09977. No gene is listed for this step.
Step 6: New starting compound: Aminoimidazole ribotide => 4-Amino-2-methyl-5-(phosphooxymethyl)pyrimidine. Aminoimidazole ribotide + S-Adenosyl-L-methionine <=> 4-Amino-2-methyl-5-(phosphooxymethyl)pyrimidine + 5'-Deoxyadenosine + L-Methionine + Formate + CO (R03472, EC 4.1.99.17). Catalysed by phosphomethylpyrimidine synthase: thiC (GII33_20240).
Step 7: 4-Amino-2-methyl-5-(phosphooxymethyl)pyrimidine => 4-Amino-5-hydroxymethyl-2-methylpyrimidine diphosphate. ATP + 4-Amino-2-methyl-5-(phosphooxymethyl)pyrimidine <=> ADP + 4-Amino-5-hydroxymethyl-2-methylpyrimidine diphosphate (R04509, EC 2.7.4.7). Catalysed by hydroxymethylpyrimidine/phosphomethylpyrimidine kinase: thiD (GII33_20245).
Step 8: 4-Amino-5-hydroxymethyl-2-methylpyrimidine diphosphate + 2-(2-Carboxy-4-methylthiazol-5-yl)ethyl phosphate => Thiamin monophosphate. 4-Amino-5-hydroxymethyl-2-methylpyrimidine diphosphate + 2-(2-Carboxy-4-methylthiazol-5-yl)ethyl phosphate <=> Thiamin monophosphate + Diphosphate + CO2 (R10712, EC 2.5.1.3). Catalysed by thiamine-phosphate pyrophosphorylase: GII33_02270.
Step 9: Thiamin monophosphate => Thiamin diphosphate. ATP + Thiamin monophosphate <=> ADP + Thiamin diphosphate (R00617, EC 2.7.4.16). Catalysed by thiamine-monophosphate kinase: thiL (GII33_14575).

Pantothenate biosynthesis, valine/L-aspartate => pantothenate (module M00119, partly present)
Step 1: L-Valine <=> 3-Methyl-2-oxobutanoic acid. L-Valine + 2-Oxoglutarate <=> 3-Methyl-2-oxobutanoic acid + L-Glutamate (R01214, EC 2.6.1.42). Catalysed by branched-chain amino acid aminotransferase: GII33_13650.
Step 2: 3-Methyl-2-oxobutanoic acid => 2-Dehydropantoate. 5,10-Methylenetetrahydrofolate + 3-Methyl-2-oxobutanoic acid + H2O <=> Tetrahydrofolate + 2-Dehydropantoate (R01226, EC 2.1.2.11). Catalysed by 3-methyl-2-oxobutanoate hydroxymethyltransferase: panB (GII33_13735).
Step 3: 2-Dehydropantoate => (R)-Pantoate. Reaction R02472. No gene is listed for this step.
Step 4: New starting compound: L-Aspartate => beta-Alanine. L-Aspartate <=> beta-Alanine + CO2 (R00489, EC 4.1.1.11). Catalysed by aspartate 1-decarboxylase: GII33_03735.
Step 5: (R)-Pantoate + beta-Alanine => Pantothenate. ATP + (R)-Pantoate + beta-Alanine <=> AMP + Diphosphate + Pantothenate (R02473, EC 6.3.2.1). Catalysed by pantoate--beta-alanine ligase: GII33_03730.

Molybdenum cofactor biosynthesis, GTP => molybdenum cofactor (module M00880, partly present)
Step 1: GTP => (8S)-3',8-Cyclo-7,8-dihydroguanosine 5'-triphosphate. GTP + S-Adenosyl-L-methionine + Reduced acceptor <=> (8S)-3',8-Cyclo-7,8-dihydroguanosine 5'-triphosphate + 5'-Deoxyadenosine + L-Methionine + Acceptor (R09394, EC 4.1.99.22). Catalysed by GTP 3',8-cyclase: moaA (GII33_05160).
Step 2: (8S)-3',8-Cyclo-7,8-dihydroguanosine 5'-triphosphate => Precursor Z. (8S)-3',8-Cyclo-7,8-dihydroguanosine 5'-triphosphate + H2O <=> Precursor Z + Diphosphate (R11372, EC 4.6.1.17). Catalysed by cyclic pyranopterin monophosphate synthase: moaC (GII33_05135).
Step 3: Precursor Z => Molybdopterin. Precursor Z + 2 Thiocarboxy-[sulfur-carrier protein] <=> Molybdopterin + 2 Sulfur-carrier protein (R09395, EC 2.8.1.12). Catalysed by molybdopterin synthase catalytic subunit: GII33_05145.
Step 4: Molybdopterin => Adenylated molybdopterin. Reaction R09726. No gene is listed for this step.
Step 5: Adenylated molybdopterin => Molybdoenzyme molybdenum cofactor. Adenylated molybdopterin + Molybdate <=> Molybdoenzyme molybdenum cofactor + AMP + H2O (R09735, EC 2.10.1.1). Catalysed by molybdopterin molybdotransferase: GII33_02010, GII33_05680.

C1-unit interconversion, prokaryotes (module M00140, partly present)
Step 1: Tetrahydrofolate => 5,10-Methylenetetrahydrofolate. 5,10-Methylenetetrahydrofolate + Glycine + H2O <=> Tetrahydrofolate + L-Serine (R00945, EC 2.1.2.1). Catalysed by glycine hydroxymethyltransferase: GII33_06595.
Step 2: 5,10-Methylenetetrahydrofolate <=> 5,10-Methenyltetrahydrofolate. 5,10-Methylenetetrahydrofolate + NADP+ <=> 5,10-Methenyltetrahydrofolate + NADPH (R01220, EC 1.5.1.5). Catalysed by methylenetetrahydrofolate dehydrogenase (NADP+) / methenyltetrahydrofolate cyclohydrolase: GII33_07160.
Step 3: 5,10-Methenyltetrahydrofolate <=> 10-Formyltetrahydrofolate. 5,10-Methenyltetrahydrofolate + H2O <=> 10-Formyltetrahydrofolate + H+ (R01655, EC 3.5.4.9). Catalysed by methylenetetrahydrofolate dehydrogenase (NADP+) / methenyltetrahydrofolate cyclohydrolase: GII33_07160.
Step 4: 10-Formyltetrahydrofolate => Tetrahydrofolate. Reaction R00943. No gene is listed for this step.

Further reactions
- Cobalt-sirohydrochlorin => Cobalt-factor III. Cobalt-sirohydrochlorin + S-Adenosyl-L-methionine <=> Cobalt-factor III + S-Adenosyl-L-homocysteine (R05808, EC 2.1.1.151). Catalysed by precorrin-2 C20-methyltransferase / precorrin-3B C17-methyltransferase: GII33_10975.
- Cobalt-precorrin 4 => Cobalt-precorrin 5A. Cobalt-precorrin 4 + S-Adenosyl-L-methionine <=> Cobalt-precorrin 5A + S-Adenosyl-L-homocysteine (R05810, EC 2.1.1.271). Catalysed by precorrin-4/cobalt-precorrin-4 C11-methyltransferase: cobM.
- Cobalt-precorrin 6 => Cobalt-dihydro-precorrin 6. Cobalt-precorrin 6 + NADH + H+ <=> Cobalt-dihydro-precorrin 6 + NAD+ (R05812, EC 1.3.1.106). Catalysed by precorrin-6A/cobalt-precorrin-6A reductase: GII33_10985.
- Cobalt-dihydro-precorrin 6 => Cobalt-precorrin 7. Cobalt-dihydro-precorrin 6 + S-Adenosyl-L-methionine <=> Cobalt-precorrin 7 + S-Adenosyl-L-homocysteine + CO2 (R07774, EC 2.1.1.196). Catalysed by precorrin-6B C5,15-methyltransferase / cobalt-precorrin-6B C5,C15-methyltransferase: cbiE.
- Cobalt-precorrin 7 => Cobalt-precorrin 8. Cobalt-precorrin 7 + S-Adenosyl-L-methionine <=> Cobalt-precorrin 8 + S-Adenosyl-L-homocysteine (R07775, EC 2.1.1.289). Catalysed by precorrin-6B C5,15-methyltransferase / cobalt-precorrin-6B C5,C15-methyltransferase: cbiE.
- Cobalt-precorrin 8 <=> Cobyrinate (R05814, EC 5.4.99.60). Catalysed by precorrin-8X/cobalt-precorrin-8 methylmutase: GII33_10970.
- Cobyrinate => Cob(II)yrinate a,c diamide. Cobyrinate + 2 L-Glutamine + 2 ATP + 2 H2O <=> Cob(II)yrinate a,c diamide + 2 L-Glutamate + 2 ADP + 2 Orthophosphate (R05815, EC 6.3.5.11). Catalysed by cobyrinic acid a,c-diamide synthase: GII33_09460.
- 3-Ketoglutaryl-[acp] methyl ester => 3-Hydroxyglutaryl-[acp] methyl ester. 3-Ketoglutaryl-[acp] methyl ester + NADPH + H+ <=> 3-Hydroxyglutaryl-[acp] methyl ester + NADP+ (R10116, EC 1.1.1.100). Catalysed by 3-oxoacyl-[acyl-carrier protein] reductase: fabG (GII33_02805), GII33_06220, fabG (GII33_15130), GII33_17720, GII33_19370, GII33_20325.
- 3-Ketopimeloyl-[acp] methyl ester => 3-Hydroxypimeloyl-[acp] methyl ester. 3-Ketopimeloyl-[acp] methyl ester + NADPH + H+ <=> 3-Hydroxypimeloyl-[acp] methyl ester + NADP+ (R10120, EC 1.1.1.100). Catalysed by 3-oxoacyl-[acyl-carrier protein] reductase: fabG, GII33_06220, GII33_17720, GII33_19370, GII33_20325.
- 2-Methoxy-6-all-trans-polyprenyl-1,4-benzoquinol => 5-Methoxy-2-methyl-3-(all-trans-polyprenyl)benzene-1,4-diol. S-Adenosyl-L-methionine + 2-Methoxy-6-all-trans-polyprenyl-1,4-benzoquinol <=> S-Adenosyl-L-homocysteine + 5-Methoxy-2-methyl-3-(all-trans-polyprenyl)benzene-1,4-diol (R09737, EC 2.1.1.201). Catalysed by demethylmenaquinone methyltransferase / 2-methoxy-6-polyprenyl-1,4-benzoquinol methylase: GII33_18520.
- D-Fructose 6-phosphate => D-Mannose 6-phosphate. D-Mannose 6-phosphate <=> D-Fructose 6-phosphate (R00772, EC 5.3.1.8). Catalysed by mannose-6-phosphate isomerase: manA (GII33_15440).
- D-Mannose 1-phosphate => GDP-mannose. GTP + D-Mannose 1-phosphate <=> Diphosphate + GDP-mannose (R00885, EC 2.7.7.13). Catalysed by mannose-1-phosphate guanylyltransferase: GII33_07680.
- D-Glucose 1-phosphate => UDP-glucose. UTP + D-Glucose 1-phosphate <=> Diphosphate + UDP-glucose (R00289, EC 2.7.7.9). Catalysed by UTP--glucose-1-phosphate uridylyltransferase: GII33_05675.
- UDP-glucose => UDP-glucuronate. UDP-glucose + H2O + 2 NAD+ <=> UDP-glucuronate + 2 NADH + 2 H+ (R00286, EC 1.1.1.22). Catalysed by UDPglucose 6-dehydrogenase: GII33_12225.
- 2-Oxo-3-hydroxy-4-phosphobutanoate <=> O-Phospho-4-hydroxy-L-threonine. O-Phospho-4-hydroxy-L-threonine + 2-Oxoglutarate <=> 2-Oxo-3-hydroxy-4-phosphobutanoate + L-Glutamate (R05085, EC 2.6.1.52). Catalysed by phosphoserine aminotransferase: GII33_05245.
- Pyridoxine phosphate => Pyridoxal phosphate. Pyridoxine phosphate + Oxygen <=> Hydrogen peroxide + Pyridoxal phosphate (R00278, EC 1.4.3.5). Catalysed by pyridoxamine 5'-phosphate oxidase: pdxH (GII33_05255).
- (2S)-2-Phospholactate => (2S)-Lactyl-2-diphospho-5'-guanosine. (2S)-2-Phospholactate + GTP <=> (2S)-Lactyl-2-diphospho-5'-guanosine + Diphosphate (R09397, EC 2.7.7.68). Catalysed by 2-phospho-L-lactate/phosphoenolpyruvate guanylyltransferase: cofC (GII33_14595).
- (2S)-Lactyl-2-diphospho-5'-guanosine + 7,8-Didemethyl-8-hydroxy-5-deazariboflavin => Coenzyme F420-0. 7,8-Didemethyl-8-hydroxy-5-deazariboflavin + (2S)-Lactyl-2-diphospho-5'-guanosine <=> Coenzyme F420-0 + GMP (R09398, EC 2.7.8.28). Catalysed by LPPG:FO 2-phospho-L-lactate transferase: GII33_15465.
- 3-Aminopropanal => beta-Alanine. 3-Aminopropanal + NAD+ + H2O <=> beta-Alanine + NADH + H+ (R00904, EC 1.2.1.3). Catalysed by aldehyde dehydrogenase (NAD+): GII33_02970, GII33_04160, GII33_04615, GII33_05865, GII33_06410, GII33_14960, GII33_17760, GII33_19065, GII33_19860, GII33_19935.
- 8-Amino-7-(carboxyamino)nonanoate => Dethiobiotin. 8-Amino-7-(carboxyamino)nonanoate + ATP <=> Dethiobiotin + ADP + Orthophosphate (R12934, EC 6.3.3.3). Catalysed by dethiobiotin synthetase: bioD.
- D-Ribose 5-phosphate + D-Glyceraldehyde 3-phosphate + L-Glutamine => Pyridoxal phosphate. D-Ribose 5-phosphate + D-Glyceraldehyde 3-phosphate + L-Glutamine <=> Pyridoxal phosphate + L-Glutamate + 3 H2O + Orthophosphate (R10089, EC 4.3.3.6). Catalysed by pyridoxal 5'-phosphate synthase pdxS subunit: pdxS (GII33_10415); pyridoxal 5'-phosphate synthase pdxT subunit: pdxT (GII33_10440).
- Chorismate => 4-Amino-4-deoxychorismate. Chorismate + L-Glutamine <=> 4-Amino-4-deoxychorismate + L-Glutamate (R01716, EC 2.6.1.85). Catalysed by para-aminobenzoate synthetase component II: GII33_00215; para-aminobenzoate synthetase component I: GII33_05955.
- 4-Amino-4-deoxychorismate => 4-Aminobenzoate. 4-Amino-4-deoxychorismate <=> 4-Aminobenzoate + Pyruvate (R05553, EC 4.1.3.38). Catalysed by 4-amino-4-deoxychorismate lyase: GII33_04765, GII33_07815.
- Phylloquinone => Phylloquinol. Phylloquinone + NADH + H+ <=> Phylloquinol + NAD+ (R03816, EC 1.6.5.2). Catalysed by NAD(P)H dehydrogenase (quinone): GII33_03470.
- Heme => Heme O. Heme + H2O + trans,trans-Farnesyl diphosphate <=> Heme O + Diphosphate (R07411, EC 2.5.1.141). Catalysed by heme o synthase: GII33_11665.
- Heme O => Heme A. Heme O + H2O + 2 Acceptor <=> Heme A + 2 Reduced acceptor (R07412, EC 1.17.99.9). Catalysed by heme a synthase: GII33_11650.
- GTP => 7,8-Dihydroneopterin 3'-triphosphate. GTP + H2O <=> 7,8-Dihydroneopterin 3'-triphosphate + Formate (R00424, EC 3.5.4.16). Catalysed by GTP cyclohydrolase IA: folE (GII33_03695).
- 4-Methyl-5-(2-phosphooxyethyl)thiazole + 4-Amino-5-hydroxymethyl-2-methylpyrimidine diphosphate => Thiamin monophosphate. 4-Amino-5-hydroxymethyl-2-methylpyrimidine diphosphate + 4-Methyl-5-(2-phosphooxyethyl)thiazole <=> Diphosphate + Thiamin monophosphate (R03223, EC 2.5.1.3). Catalysed by thiamine-phosphate pyrophosphorylase: GII33_02270.
- Menaquinone => Menaquinol. Menaquinone + H+ + NADH <=> Menaquinol + NAD+ (R02964, EC 1.6.5.2). Catalysed by NAD(P)H dehydrogenase (quinone): GII33_03470.
- NAD+ => NADP+. ATP + NAD+ <=> ADP + NADP+ (R00104, EC 2.7.1.23). Catalysed by NAD+ kinase: GII33_12605.
- Dihydrofolate <=> Folate. Dihydrofolate + NAD+ <=> Folate + NADH + H+ (R02235, EC 1.5.1.3). Catalysed by dihydrofolate reductase: GII33_09675.
- Folate => Tetrahydrofolate. Tetrahydrofolate + 2 NAD+ <=> Folate + 2 NADH + 2 H+ (R00937, EC 1.5.1.3). Catalysed by dihydrofolate reductase: GII33_09675.
- Tetrahydrofolate <=> THF-L-glutamate. ATP + Tetrahydrofolate + L-Glutamate <=> ADP + Orthophosphate + THF-L-glutamate (R00942, EC 6.3.2.17). Catalysed by dihydrofolate synthase / folylpolyglutamate synthase: GII33_08875.
- Folate => Tetrahydrofolate. Tetrahydrofolate + 2 NADP+ <=> Folate + 2 NADPH + 2 H+ (R00940, EC 1.5.1.3). Catalysed by dihydrofolate reductase: GII33_09675.
- Dihydrofolate <=> Folate. Dihydrofolate + NADP+ <=> Folate + NADPH + H+ (R02236, EC 1.5.1.3). Catalysed by dihydrofolate reductase: GII33_09675.
- 4-Amino-5-hydroxymethyl-2-methylpyrimidine => 4-Amino-2-methyl-5-(phosphooxymethyl)pyrimidine. ATP + 4-Amino-5-hydroxymethyl-2-methylpyrimidine <=> ADP + 4-Amino-2-methyl-5-(phosphooxymethyl)pyrimidine (R03471, EC 2.7.1.49). Catalysed by hydroxymethylpyrimidine/phosphomethylpyrimidine kinase: thiD.
- Enzyme N6-(dihydrolipoyl)lysine <=> Enzyme N6-(lipoyl)lysine. Enzyme N6-(dihydrolipoyl)lysine + NAD+ <=> Enzyme N6-(lipoyl)lysine + NADH + H+ (R07618, EC 1.8.1.4). Catalysed by dihydrolipoyl dehydrogenase: lpdA (GII33_01665).
- L-Methionine => S-Adenosyl-L-methionine. Orthophosphate + Diphosphate + S-Adenosyl-L-methionine <=> ATP + L-Methionine + H2O (R00177, EC 2.5.1.6). Catalysed by S-adenosylmethionine synthetase: GII33_11845.
- Nicotinamide => Nicotinate. Nicotinamide + H2O <=> Nicotinate + Ammonia (R01268, EC 3.5.1.19). Catalysed by nicotinamidase/pyrazinamidase: GII33_08200.
- Nicotinate => Nicotinate D-ribonucleotide. Nicotinate D-ribonucleotide + Diphosphate + ADP + Orthophosphate <=> Nicotinate + 5-Phospho-alpha-D-ribose 1-diphosphate + ATP + H2O + H+ (R01724, EC 6.3.4.21). Catalysed by nicotinate phosphoribosyltransferase: GII33_08205.
- Cob(I)alamin => Cobamide coenzyme. ATP + Cob(I)alamin <=> Triphosphate + Cobamide coenzyme (R01492, EC 2.5.1.17). Catalysed by cob(I)alamin adenosyltransferase: GII33_08030; cob(I)alamin adenosyltransferase: cobO.
- L-Cysteine => [Enzyme]-S-sulfanylcysteine. [Enzyme]-cysteine + L-Cysteine <=> [Enzyme]-S-sulfanylcysteine + L-Alanine (R07460, EC 2.8.1.7). Catalysed by cysteine desulfurase: GII33_14860.
- 7,8-Dihydrobiopterin => Tetrahydrobiopterin. Tetrahydrobiopterin + NADP+ <=> 7,8-Dihydrobiopterin + NADPH + H+ (R11765, EC 1.5.1.3). Catalysed by dihydrofolate reductase: GII33_09675.
- THF-polyglutamate <=> THF-polyglutamate. ATP + THF-polyglutamate(n) + L-Glutamate <=> ADP + Orthophosphate + THF-polyglutamate(n+1) (R04241, EC 6.3.2.17). Catalysed by dihydrofolate synthase / folylpolyglutamate synthase: GII33_08875.

Modules complete in this genome
- Adenine ribonucleotide biosynthesis, IMP => ADP,ATP (M00049)
- Pyrimidine ribonucleotide biosynthesis, UMP => UDP/UTP,CDP/CTP (M00052)
- NAD biosynthesis, aspartate => quinolinate => NAD (M00115)
- Coenzyme A biosynthesis, pantothenate => CoA (M00120)
- Biotin biosynthesis, pimeloyl-ACP/CoA => biotin (M00123)
- Siroheme biosynthesis, glutamyl-tRNA => siroheme (M00846)
- Lipoic acid biosynthesis, plants and bacteria, octanoyl-ACP => dihydrolipoyl-E2/H (M00881)
- Heme biosynthesis, bacteria, glutamyl-tRNA => coproporphyrin III => heme (M00926)
- Pyridoxal phosphate biosynthesis, R5P + glyceraldehyde-3P + glutamine => pyridoxal-P (M00916)
